# One carbon pool by folate - Citrobacter sp. CFNIH10
KEGG pathway cir00670
Organism: Citrobacter sp. CFNIH10 (Prokaryotes > Bacteria > Enterobacteria > Citrobacter)
The steps and any description are KEGG's general ones. This genome's genes are matched to them by orthology.
Class: Metabolism > Metabolism of cofactors and vitamins

[C1-unit interconversion, prokaryotes (module M00140, partly present)]
Step 1: Tetrahydrofolate <=> 5,10-Methylenetetrahydrofolate. 5,10-Methylenetetrahydrofolate + Glycine + H2O <=> Tetrahydrofolate + L-Serine (R00945, EC 2.1.2.1). Catalysed by glycine hydroxymethyltransferase: C2U53_29065.
Step 2: 5,10-Methylenetetrahydrofolate <=> 5,10-Methenyltetrahydrofolate. 5,10-Methylenetetrahydrofolate + NADP+ <=> 5,10-Methenyltetrahydrofolate + NADPH (R01220, EC 1.5.1.5). Catalysed by methylenetetrahydrofolate dehydrogenase (NADP+) / methenyltetrahydrofolate cyclohydrolase: C2U53_16220.
Step 3: 5,10-Methenyltetrahydrofolate <=> 10-Formyltetrahydrofolate. 5,10-Methenyltetrahydrofolate + H2O <=> 10-Formyltetrahydrofolate + H+ (R01655, EC 3.5.4.9). Catalysed by methylenetetrahydrofolate dehydrogenase (NADP+) / methenyltetrahydrofolate cyclohydrolase: C2U53_16220.
Step 4: 10-Formyltetrahydrofolate <=> Tetrahydrofolate. Reaction R00943. No gene is listed for this step.

[Further reactions]
5-Methyltetrahydrofolate <=> Tetrahydrofolate. 5-Methyltetrahydrofolate + L-Homocysteine <=> Tetrahydrofolate + L-Methionine (R00946, EC 2.1.1.13). Catalysed by 5-methyltetrahydrofolate--homocysteine methyltransferase: C2U53_11455.
Tetrahydrofolate <=> 5,10-Methylenetetrahydrofolate. [Protein]-S8-aminomethyldihydrolipoyllysine + Tetrahydrofolate <=> Dihydrolipoylprotein + 5,10-Methylenetetrahydrofolate + Ammonia (R04125, EC 2.1.2.10). Catalysed by glycine cleavage system T protein (aminomethyltransferase): gcvT (C2U53_13935).
5,10-Methylenetetrahydrofolate <=> Dihydrofolate. dUMP + 5,10-Methylenetetrahydrofolate <=> Dihydrofolate + dTMP (R02101, EC 2.1.1.45). Catalysed by thymidylate synthase: C2U53_14630.
Dihydrofolate <=> Tetrahydrofolate. Tetrahydrofolate + NAD+ <=> Dihydrofolate + NADH + H+ (R00936, EC 1.5.1.3). Catalysed by dihydrofolate reductase: C2U53_04630; dihydromonapterin reductase / dihydrofolate reductase: C2U53_21765; dihydrofolate reductase (trimethoprim resistance protein): dfrA (C2U53_02605).
Dihydrofolate <=> Tetrahydrofolate. Tetrahydrofolate + NADP+ <=> Dihydrofolate + NADPH + H+ (R00939, EC 1.5.1.3). Catalysed by dihydrofolate reductase: C2U53_04630; dihydromonapterin reductase / dihydrofolate reductase: C2U53_21765; dihydrofolate reductase (trimethoprim resistance protein): dfrA.
5,10-Methylenetetrahydrofolate => 5-Methyltetrahydrofolate. 5-Methyltetrahydrofolate + NAD+ <=> 5,10-Methylenetetrahydrofolate + NADH + H+ (R07168, EC 1.5.1.54). Catalysed by methylenetetrahydrofolate reductase (NADH): metF (C2U53_11020).
5,10-Methenyltetrahydrofolate => Folinic acid. Folinic acid <=> 5,10-Methenyltetrahydrofolate + H2O (R02300, EC 2.1.2.10). Catalysed by glycine cleavage system T protein (aminomethyltransferase): gcvT.
Folinic acid => 5,10-Methenyltetrahydrofolate. ATP + Folinic acid + H+ <=> ADP + Orthophosphate + 5,10-Methenyltetrahydrofolate (R02301, EC 6.3.3.2). Catalysed by 5-formyltetrahydrofolate cyclo-ligase: C2U53_13890.
5,10-Methenyltetrahydrofolate => Tetrahydrofolate. 5'-Phosphoribosylglycinamide + 5,10-Methenyltetrahydrofolate + H2O <=> 5'-Phosphoribosyl-N-formylglycinamide + Tetrahydrofolate (R04326, EC 2.1.2.2). Catalysed by phosphoribosylglycinamide formyltransferase 1: C2U53_28810.
10-Formyltetrahydrofolate => Tetrahydrofolate. 10-Formyltetrahydrofolate + H2O <=> Formate + Tetrahydrofolate (R00944, EC 3.5.1.10). Catalysed by formyltetrahydrofolate deformylase: purU (C2U53_23340).
10-Formyltetrahydrofolate => Tetrahydrofolate. L-Methionyl-tRNA + 10-Formyltetrahydrofolate <=> Tetrahydrofolate + N-Formylmethionyl-tRNA (R03940, EC 2.1.2.9). Catalysed by methionyl-tRNA formyltransferase: C2U53_07145.
10-Formyltetrahydrofolate <=> Tetrahydrofolate. 10-Formyltetrahydrofolate + 5'-Phosphoribosylglycinamide <=> Tetrahydrofolate + 5'-Phosphoribosyl-N-formylglycinamide (R04325, EC 2.1.2.2). Catalysed by phosphoribosylglycinamide formyltransferase 1: C2U53_28810.
10-Formyltetrahydrofolate <=> Tetrahydrofolate. 10-Formyltetrahydrofolate + 1-(5'-Phosphoribosyl)-5-amino-4-imidazolecarboxamide <=> Tetrahydrofolate + 1-(5'-Phosphoribosyl)-5-formamido-4-imidazolecarboxamide (R04560, EC 2.1.2.3). Catalysed by phosphoribosylaminoimidazolecarboxamide formyltransferase / IMP cyclohydrolase: purH (C2U53_11400).
Folate => Tetrahydrofolate. Tetrahydrofolate + 2 NAD+ <=> Folate + 2 NADH + 2 H+ (R00937, EC 1.5.1.3). Catalysed by dihydrofolate reductase: C2U53_04630; dihydrofolate reductase (trimethoprim resistance protein): dfrA.
Folate => Tetrahydrofolate. Tetrahydrofolate + 2 NADP+ <=> Folate + 2 NADPH + 2 H+ (R00940, EC 1.5.1.3). Catalysed by dihydrofolate reductase: C2U53_04630; dihydrofolate reductase (trimethoprim resistance protein): dfrA.
Folate <=> Dihydrofolate. Dihydrofolate + NAD+ <=> Folate + NADH + H+ (R02235, EC 1.5.1.3). Catalysed by dihydrofolate reductase: C2U53_04630; dihydrofolate reductase (trimethoprim resistance protein): dfrA.
Folate <=> Dihydrofolate. Dihydrofolate + NADP+ <=> Folate + NADPH + H+ (R02236, EC 1.5.1.3). Catalysed by dihydrofolate reductase: C2U53_04630; dihydrofolate reductase (trimethoprim resistance protein): dfrA.

[Modules complete in this genome]
Tetrahydrofolate biosynthesis, GTP => THF (M00126)
Betaine biosynthesis, choline => betaine (M00555)
Glycine cleavage system (M00621)
